Fatty acid biosynthesis (even-chain) in Homo sapiens
Subsystem of ecModel_batch (SysBioChalmers/EnzymeConstrained_humanModels), a genome-scale metabolic model of Homo sapiens. It holds 47 reactions and 5 genes.

1. (arm) (arm_HMR_2152)
   acetyl-[ACP] + malonyl-[ACP] → pmet_HMR_2152  (cytosol)
   Genes: OXSM or FASN

2. (No1) (HMR_2152No1)
   pmet_HMR_2152 [cytosol] + 5.0413e-07 prot_Q9NWU1 [extracellular] → [ACP] [cytosol] + acetoacetyl-[ACP] [cytosol] + CO2 [cytosol]
   Genes: OXSM

3. (No1) (HMR_2153No1)
   acetoacetyl-[ACP] [cytosol] + H+ [cytosol] + NADPH [cytosol] + 8.0585e-07 prot_P49327 [extracellular] → (R)-3-hydroxybutanoyl-[ACP] [cytosol] + NADP+ [cytosol]
   Genes: FASN

4. (No1) (HMR_2154No1)
   (R)-3-hydroxybutanoyl-[ACP] [cytosol] + 6.6138e-11 prot_P49327 [extracellular] → but-2-enoyl-[ACP] [cytosol] + H2O [cytosol]
   Genes: FASN

5. (arm) (arm_HMR_2155)
   but-2-enoyl-[ACP] + H+ + NADPH → pmet_HMR_2155  (cytosol)
   Genes: PECR or MECR or FASN

6. (No1) (HMR_2155No1)
   8.7627e-05 prot_Q9BY49 [extracellular] + pmet_HMR_2155 [cytosol] → butyryl-[ACP] [cytosol] + NADP+ [cytosol]
   Genes: PECR

7. (arm) (arm_HMR_2156)
   butyryl-[ACP] + malonyl-[ACP] → pmet_HMR_2156  (cytosol)
   Genes: OXSM or FASN

8. (No1) (HMR_2156No1)
   5.0413e-07 prot_Q9NWU1 [extracellular] + pmet_HMR_2156 [cytosol] → [ACP] [cytosol] + 3-oxohexanoyl-[ACP] [cytosol] + CO2 [cytosol]
   Genes: OXSM

9. (No1) (HMR_2157No1)
   3-oxohexanoyl-[ACP] [cytosol] + H+ [cytosol] + NADPH [cytosol] + 8.0585e-07 prot_P49327 [extracellular] → D-3-hydroxyhexanoyl-[ACP] [cytosol] + NADP+ [cytosol]
   Genes: FASN

10. (No1) (HMR_2158No1)
   D-3-hydroxyhexanoyl-[ACP] [cytosol] + 6.6138e-11 prot_P49327 [extracellular] → (2E)-hexenoyl-[ACP] [cytosol] + H2O [cytosol]
   Genes: FASN

11. (No1) (HMR_2159No1)
   (2E)-hexenoyl-[ACP] [cytosol] + H+ [cytosol] + NADPH [cytosol] + 8.0585e-07 prot_P49327 [extracellular] → hexanoyl-[ACP] [cytosol] + NADP+ [cytosol]
   Genes: FASN

12. (arm) (arm_HMR_2160)
   hexanoyl-[ACP] + malonyl-[ACP] → pmet_HMR_2160  (cytosol)
   Genes: OXSM or FASN

13. (No1) (HMR_2160No1)
   5.0413e-07 prot_Q9NWU1 [extracellular] + pmet_HMR_2160 [cytosol] → [ACP] [cytosol] + 3-oxooctanoyl-[ACP] [cytosol] + CO2 [cytosol]
   Genes: OXSM

14. (No1) (HMR_2161No1)
   3-oxooctanoyl-[ACP] [cytosol] + H+ [cytosol] + NADPH [cytosol] + 8.0585e-07 prot_P49327 [extracellular] → (R)-3-hydroxyoctanoyl-[ACP] [cytosol] + NADP+ [cytosol]
   Genes: FASN

15. (No1) (HMR_2162No1)
   (R)-3-hydroxyoctanoyl-[ACP] [cytosol] + 6.6138e-11 prot_P49327 [extracellular] → (2E)-octenoyl-[ACP] [cytosol] + H2O [cytosol]
   Genes: FASN

16. (No1) (HMR_2163No1)
   (2E)-octenoyl-[ACP] [cytosol] + H+ [cytosol] + NADPH [cytosol] + 8.0585e-07 prot_P49327 [extracellular] → NADP+ [cytosol] + octanoyl-[ACP] [cytosol]
   Genes: FASN

17. (arm) (arm_HMR_2164)
   malonyl-[ACP] + octanoyl-[ACP] → pmet_HMR_2164  (cytosol)
   Genes: OXSM or FASN

18. (No1) (HMR_2164No1)
   5.0413e-07 prot_Q9NWU1 [extracellular] + pmet_HMR_2164 [cytosol] → [ACP] [cytosol] + 3-oxodecanoyl-[ACP] [cytosol] + CO2 [cytosol]
   Genes: OXSM

19. (No1) (HMR_2165No1)
   3-oxodecanoyl-[ACP] [cytosol] + H+ [cytosol] + NADPH [cytosol] + 8.0585e-07 prot_P49327 [extracellular] → (R)-3-hydroxydecanoyl-[ACP] [cytosol] + NADP+ [cytosol]
   Genes: FASN

20. (No1) (HMR_2166No1)
   (R)-3-hydroxydecanoyl-[ACP] [cytosol] + 6.6138e-11 prot_P49327 [extracellular] → (2E)-decenoyl-[ACP] [cytosol] + H2O [cytosol]
   Genes: FASN

21. (No1) (HMR_2167No1)
   (2E)-decenoyl-[ACP] [cytosol] + H+ [cytosol] + NADPH [cytosol] + 8.0585e-07 prot_P49327 [extracellular] → decanoyl-[ACP] [cytosol] + NADP+ [cytosol]
   Genes: FASN

22. (arm) (arm_HMR_2168)
   decanoyl-[ACP] + malonyl-[ACP] → pmet_HMR_2168  (cytosol)
   Genes: OXSM or FASN

23. (No1) (HMR_2168No1)
   5.0413e-07 prot_Q9NWU1 [extracellular] + pmet_HMR_2168 [cytosol] → [ACP] [cytosol] + 3-oxododecanoyl-[ACP] [cytosol] + CO2 [cytosol]
   Genes: OXSM

24. (No1) (HMR_2169No1)
   3-oxododecanoyl-[ACP] [cytosol] + H+ [cytosol] + NADPH [cytosol] + 8.0585e-07 prot_P49327 [extracellular] → D-3-hydroxydodecanoyl-[ACP] [cytosol] + NADP+ [cytosol]
   Genes: FASN

25. (No1) (HMR_2170No1)
   D-3-hydroxydodecanoyl-[ACP] [cytosol] + 6.6138e-11 prot_P49327 [extracellular] → (2E)-dodecenoyl-[ACP] [cytosol] + H2O [cytosol]
   Genes: FASN

26. (No1) (HMR_2171No1)
   (2E)-dodecenoyl-[ACP] [cytosol] + H+ [cytosol] + NADPH [cytosol] + 8.0585e-07 prot_P49327 [extracellular] → dodecanoyl-[ACP] [cytosol] + NADP+ [cytosol]
   Genes: FASN

27. (arm) (arm_HMR_2173)
   dodecanoyl-[ACP] + malonyl-[ACP] → pmet_HMR_2173  (cytosol)
   Genes: OXSM or FASN

28. (No1) (HMR_2173No1)
   5.0413e-07 prot_Q9NWU1 [extracellular] + pmet_HMR_2173 [cytosol] → [ACP] [cytosol] + 3-oxotetradecanoyl-[ACP] [cytosol] + CO2 [cytosol]
   Genes: OXSM

29. (No1) (HMR_2174No1)
   3-oxotetradecanoyl-[ACP] [cytosol] + H+ [cytosol] + NADPH [cytosol] + 8.0585e-07 prot_P49327 [extracellular] → HMA [cytosol] + NADP+ [cytosol]
   Genes: FASN

30. (No1) (HMR_2175No1)
   HMA [cytosol] + 6.6138e-11 prot_P49327 [extracellular] → (2E)-tetradecenoyl-[ACP] [cytosol] + H2O [cytosol]
   Genes: FASN

31. (No1) (HMR_2176No1)
   (2E)-tetradecenoyl-[ACP] [cytosol] + H+ [cytosol] + NADPH [cytosol] + 8.0585e-07 prot_P49327 [extracellular] → NADP+ [cytosol] + tetradecanoyl-[ACP] [cytosol]
   Genes: FASN

32. (arm) (arm_HMR_2178)
   malonyl-[ACP] + tetradecanoyl-[ACP] → pmet_HMR_2178  (cytosol)
   Genes: OXSM or FASN

33. (No1) (HMR_2178No1)
   5.0413e-07 prot_Q9NWU1 [extracellular] + pmet_HMR_2178 [cytosol] → [ACP] [cytosol] + 3-oxohexadecanoyl-[ACP] [cytosol] + CO2 [cytosol]
   Genes: OXSM

34. (No1) (HMR_2179No1)
   3-oxohexadecanoyl-[ACP] [cytosol] + H+ [cytosol] + NADPH [cytosol] + 8.0585e-07 prot_P49327 [extracellular] → (R)-3-hydroxypalmitoyl-[ACP] [cytosol] + NADP+ [cytosol]
   Genes: FASN

35. (No1) (HMR_2180No1)
   (R)-3-hydroxypalmitoyl-[ACP] [cytosol] + 6.6138e-11 prot_P49327 [extracellular] → (2E)-hexadecenoyl-[ACP] [cytosol] + H2O [cytosol]
   Genes: FASN

36. (No1) (HMR_2181No1)
   (2E)-hexadecenoyl-[ACP] [cytosol] + H+ [cytosol] + NADPH [cytosol] + 8.0585e-07 prot_P49327 [extracellular] → hexadecanoyl-[ACP] [cytosol] + NADP+ [cytosol]
   Genes: FASN

37. (No2) (HMR_2178No2)
   6.6138e-11 prot_P49327 [extracellular] + pmet_HMR_2178 [cytosol] → [ACP] [cytosol] + 3-oxohexadecanoyl-[ACP] [cytosol] + CO2 [cytosol]
   Genes: FASN

38. (No2) (HMR_2173No2)
   6.6138e-11 prot_P49327 [extracellular] + pmet_HMR_2173 [cytosol] → [ACP] [cytosol] + 3-oxotetradecanoyl-[ACP] [cytosol] + CO2 [cytosol]
   Genes: FASN

39. (No2) (HMR_2168No2)
   6.6138e-11 prot_P49327 [extracellular] + pmet_HMR_2168 [cytosol] → [ACP] [cytosol] + 3-oxododecanoyl-[ACP] [cytosol] + CO2 [cytosol]
   Genes: FASN

40. (No2) (HMR_2164No2)
   6.6138e-11 prot_P49327 [extracellular] + pmet_HMR_2164 [cytosol] → [ACP] [cytosol] + 3-oxodecanoyl-[ACP] [cytosol] + CO2 [cytosol]
   Genes: FASN

41. (No2) (HMR_2160No2)
   6.6138e-11 prot_P49327 [extracellular] + pmet_HMR_2160 [cytosol] → [ACP] [cytosol] + 3-oxooctanoyl-[ACP] [cytosol] + CO2 [cytosol]
   Genes: FASN

42. (No2) (HMR_2156No2)
   6.6138e-11 prot_P49327 [extracellular] + pmet_HMR_2156 [cytosol] → [ACP] [cytosol] + 3-oxohexanoyl-[ACP] [cytosol] + CO2 [cytosol]
   Genes: FASN

43. (No2) (HMR_2155No2)
   0.0016244 prot_Q9BV79 [extracellular] + pmet_HMR_2155 [cytosol] → butyryl-[ACP] [cytosol] + NADP+ [cytosol]
   Genes: MECR

44. (No3) (HMR_2155No3)
   8.0585e-07 prot_P49327 [extracellular] + pmet_HMR_2155 [cytosol] → butyryl-[ACP] [cytosol] + NADP+ [cytosol]
   Genes: FASN

45. (No2) (HMR_2152No2)
   pmet_HMR_2152 [cytosol] + 6.6138e-11 prot_P49327 [extracellular] → [ACP] [cytosol] + acetoacetyl-[ACP] [cytosol] + CO2 [cytosol]
   Genes: FASN

46. (No1) (HMR_4156No1)
   acetyl-CoA [cytosol] + ATP [cytosol] + HCO3- [cytosol] + 2.354e-05 prot_O00763 [extracellular] → ADP [cytosol] + H+ [cytosol] + malonyl-CoA [cytosol] + Pi [cytosol]
   Genes: ACACB

47. (No1) (HMR_4295No1)
   acetyl-CoA [mitochondria] + ATP [mitochondria] + HCO3- [mitochondria] + 2.354e-05 prot_O00763 [extracellular] → ADP [mitochondria] + H+ [mitochondria] + malonyl-CoA [mitochondria] + Pi [mitochondria]
   Genes: ACACB